Nicotinate and nicotinamide metabolism in Lactobacillus johnsonii
Subsystem of Lactobacillus johnsonii strain W1 (Tjmoutinho/Lactobacillus), a genome-scale metabolic model of Lactobacillus johnsonii. It holds 8 reactions and 7 genes.
The model file names no subsystems; reactions are grouped by the subsystem or pathway that their identifiers have in BiGG, VMH, KEGG or MetaCyc, so a group may be only a fragment of its pathway.

1. Nicotinamide amidohydrolase, EC 3.5.1.19, 3.5.1.4
   H2O + Nicotinamide → NH3 + Niacin  (cytosol)
   Genes: 33959_._153_._peg_._72

2. Nicotinate D-ribonucleotide:diphosphate phosphoribosyltransferase, EC 2.4.2.11
   PPi + Nicotinate ribonucleotide ⇌ PRPP + Niacin  (cytosol)
   Genes: 33959_._153_._peg_._1362

3. Nicotinate-nucleotide:pyrophosphate phosphoribosyltransferase (carboxylating), EC 2.4.2.19
   H+ + PRPP + Quinolinate → CO2 + PPi + Nicotinate ribonucleotide  (cytosol)
   Genes: 33959_._153_._peg_._379

4. ATP:nicotinamide-nucleotide adenylyltransferase, EC 2.7.7.1, 2.7.7.18
   ATP + Nicotinate ribonucleotide ⇌ PPi + Deamido-NAD  (cytosol)
   Genes: 33959_._153_._peg_._1466 or 33959_._153_._peg_._1466

5. deamido-NAD+:ammonia ligase (AMP-forming), EC 6.3.1.5, 6.3.5.1
   ATP + NH3 + Deamido-NAD → NAD + PPi + AMP + 2 H+  (cytosol)
   Genes: 33959_._153_._peg_._1363

6. ATP:N-ribosylnicotinamide 5'-phosphotransferase, EC 2.7.1.22
   ATP + N-Ribosylnicotinamide ⇌ ADP + H+ + Nicotinamide ribonucleotide  (cytosol)
   Genes: 33959_._153_._peg_._950

7. ATP:nicotinamide-nucleotide adenylyltransferase, EC 2.7.7.1, 2.7.7.18
   ATP + Nicotinamide ribonucleotide ⇌ NAD + PPi  (cytosol)
   Genes: 33959_._153_._peg_._1466

8. ATP:NAD+ 2'-phosphotransferase, EC 2.7.1.23
   ATP + NAD ⇌ NADP + ADP + H+  (cytosol)
   Genes: 33959_._153_._peg_._1516

Genes: 33959_._153_._peg_._379, 33959_._153_._peg_._72, 33959_._153_._peg_._1466, 33959_._153_._peg_._1362, 33959_._153_._peg_._950, 33959_._153_._peg_._1516, 33959_._153_._peg_._1363